Cardiolipin Biosynthesis CL(18:2(9Z,12Z)/14:0/22:6(4Z,7Z,10Z,13Z,16Z,19Z)/20:3(11Z,14Z,17Z)) (SMP0216816)

Organism: Homo sapiens
Category: Metabolic

Summary:
Cardiolipin (CL) is an important component of the inner mitochondrial membrane where it constitutes about 20% of the total lipid composition. It is essential for the optimal function of numerous enzymes that are involved in mitochondrial energy metabolism (Wikipedia). Cardiolipin biosynthesis occurs mainly in the mitochondria, but there also exists an alternative synthesis route for CDP-diacylglycerol that takes place in the endoplasmic reticulum. This second route may supplement this pathway. All membrane-localized enzymes are coloured dark green in the image. First, dihydroxyacetone phosphate (or glycerone phosphate) from glycolysis is used by the cytosolic enzyme glycerol-3-phosphate dehydrogenase [NAD(+)] to synthesize sn-glycerol 3-phosphate. Second, the mitochondrial outer membrane enzyme glycerol-3-phosphate acyltransferase esterifies an acyl-group to the sn-1 position of sn-glycerol 3-phosphate to form 1-acyl-sn-glycerol 3-phosphate (lysophosphatidic acid or LPA). Third, the enzyme 1-acyl-sn-glycerol-3-phosphate acyltransferase converts LPA into phosphatidic acid (PA or 1,2-diacyl-sn-glycerol 3-phosphate) by esterifying an acyl-group to the sn-2 position of the glycerol backbone. PA is then transferred to the inner mitochondrial membrane to continue cardiolipin synthesis. Fourth, magnesium-dependent phosphatidate cytidylyltransferase catalyzes the conversion of PA into CDP-diacylglycerol. Fifth, CDP-diacylglycerol--glycerol-3-phosphate 3-phosphatidyltransferase synthesizes phosphatidylglycerophosphate (PGP). Sixth, phosphatidylglycerophosphatase and protein-tyrosine phosphatase dephosphorylates PGP to form phosphatidylglycerol (PG). Last, cardiolipin synthase catalyzes the synthesis of cardiolipin by transferring a phosphatidyl group from a second CDP-diacylglycerol to PG. It requires a divalent metal cation cofactor.

References:
PMID 16678169, PMID 21173190, PMID 22409430, PMID 16460752, PMID 24549054, PMID 7772607, PMID 14702039, PMID 17974005